Butanoate metabolism in Acinetobacter baumannii OIFC074
Subsystem of AGORA2 Acinetobacter baumannii OIFC074, a genome-scale metabolic model of Acinetobacter baumannii OIFC074, version 2.01. It holds 12 reactions and 25 genes.

reaction | equation | compartment | EC | gene rule | PMID
ACACCTr: Acetyl-CoA:acetoacetyl-CoA transferase, reversible | Acetoacetyl-CoA + Acetate <=> Acetoacetate + Acetyl-CoA | cytosol | 2.8.3.8 | unknown gene and ACIN5074_RS10755 | -
ACTNDH: acetoin dehydrogenase complex | (R)-Acetoin + Coenzyme A + Nicotinamide adenine dinucleotide <=> Acetaldehyde + Acetyl-CoA + proton + Nicotinamide adenine dinucleotide - reduced | cytosol | 2.3.1.190 | ACIN5074_RS10925 and ACIN5074_RS10915 and ACIN5074_RS10910 and ACIN5074_RS10920 | -
BUTCTr: Acetyl-CoA:butyrate-CoA transferase, reversible | Acetate + Butanoyl-CoA <=> Acetyl-CoA + Butyrate | cytosol | 2.8.3.8 | ACIN5074_RS10755 and unknown gene | -
ACOAD2: acyl-CoA dehydrogenase (hexanoyl-CoA) | proton + trans-Hex-2-enoyl-CoA + Nicotinamide adenine dinucleotide - reduced <=> Hexanoyl-CoA (n-C6:0CoA) + Nicotinamide adenine dinucleotide | cytosol | 1.3.8.1 | ACIN5074_RS17310 or ACIN5074_RS06940 or ACIN5074_RS07210 or ACIN5074_RS05635 or ACIN5074_RS12125 or ACIN5074_RS12725 | -
BTDD_RR: R R butanediol dehydrogenase | R R 2 3 Butanediol + Nicotinamide adenine dinucleotide <=> (R)-Acetoin + proton + Nicotinamide adenine dinucleotide - reduced | cytosol | 1.1.1.4 | ACIN5074_RS10900 | -
HMGL: Hydroxymethylglutaryl-CoA lyase | Hydroxymethylglutaryl-CoA => Acetoacetate + Acetyl-CoA | cytosol | 4.1.3.4 | ACIN5074_RS21955 or ACIN5074_RS22195 | -
MALDDH: malate decarboxylating oxidoreductase (decarboxylating) | D-Malate + Nicotinamide adenine dinucleotide => Carbon dioxide + Nicotinamide adenine dinucleotide - reduced + Pyruvate | cytosol | 1.1.1.83 | ACIN5074_RS18300 and ACIN5074_RS18300 | -
PHPB2i: acetoacetyl-CoA reductase reversible | Acetoacetyl-CoA + proton + Nicotinamide adenine dinucleotide phosphate - reduced => (S)-3-hydroxybutanoyl-CoA(4-) + Nicotinamide adenine dinucleotide phosphate | cytosol | - | ACIN5074_RS22025 | -
3HBCOAE: (S)-3-Hydroxybutanoyl-coa[c] 3-epimerase | (S)-3-hydroxybutanoyl-CoA(4-) <=> (R)-3-hydroxybutanoyl-CoA(4-) | cytosol | 5.1.2.3 | ACIN5074_RS20880 or ACIN5074_RS05990 | -
SBTDOX: (S,S)-Butane-2,3-diol:NAD+ oxidoreductase | (S,S)-2,3-Butanediol + Nicotinamide adenine dinucleotide <=> (S)-Acetoin + proton + Nicotinamide adenine dinucleotide - reduced | cytosol | 1.1.1.76 | ACIN5074_RS10900 or ACIN5074_RS10905 | -
ACOAD1: acyl-CoA dehydrogenase (butanoyl-CoA) | crotonoyl-CoA(4-) + proton + Nicotinamide adenine dinucleotide - reduced <=> Butanoyl-CoA + Nicotinamide adenine dinucleotide | cytosol | 1.3.8.1 | (ACIN5074_RS17310 or ACIN5074_RS06940 or ACIN5074_RS07210 or ACIN5074_RS12125 or ACIN5074_RS05635 or ACIN5074_RS12725) or (ACIN5074_RS18940 or ACIN5074_RS22065 or ACIN5074_RS16270 or ACIN5074_RS22010 or ACIN5074_RS17270) | -
ACOAD1fi: acyl-CoA dehydrogenase (butanoyl-CoA) | Butanoyl-CoA + Flavin adenine dinucleotide oxidized => crotonoyl-CoA(4-) + Flavin adenine dinucleotide reduced | cytosol | - | ACIN5074_RS21935 | -